Lipopolysaccharide Biosynthesis / Recycling in an organism or community that the file does not name
Subsystem of B2M17 (sirno/niche_expansion_data), a genome-scale metabolic model of an organism or community that the file does not name. It holds 61 reactions and 26 genes.
The model file names no subsystems; reactions are grouped by the subsystem or pathway that their identifiers have in BiGG, VMH, KEGG or MetaCyc, so a group may be only a fragment of its pathway.

- ATP [cytosol] + H2O [cytosol] + KDO(2)-lipid IV(A) [periplasm] → ADP [cytosol] + H+ [cytosol] + Phosphate [cytosol] + KDO(2)-lipid IV(A) [extracellular space]. KDO(2)-lipid IV A transport via ABC system (periplasm to extracellular), encoded by SEED_fig_6666666_304719_peg_2714 or (SEED_fig_6666666_304719_peg_1053 and SEED_fig_6666666_304719_peg_2714).
- D-Arabinose 5-phosphate + H2O + Phosphoenolpyruvate → 3-Deoxy-D-manno-octulosonate 8-phosphate + Phosphate in the cytosol. 3-deoxy -D-manno-octulosonic -acid 8-phosphate synthase (EC 2.5.1.55), encoded by SEED_fig_6666666_304719_peg_343.
- H2O + 3-Deoxy-D-manno-octulosonate 8-phosphate → 3-Deoxy-D-manno-2-octulosonate + Phosphate in the cytosol. 3-deoxy-manno-octulosonate-8-phosphatase (EC 3.1.3.45), encoded by SEED_fig_6666666_304719_peg_1507 or SEED_fig_6666666_304719_peg_2597.
- CTP + 3-Deoxy-D-manno-2-octulosonate → CMP-3-deoxy-D-manno-octulosonate + Diphosphate in the cytosol. 3-deoxy-manno-octulosonate cytidylyltransferase (EC 2.7.7.38), encoded by SEED_fig_6666666_304719_peg_3271.
- CMP-3-deoxy-D-manno-octulosonate + 2,3,2'3'-Tetrakis(beta-hydroxymyristoyl)-D-glucosaminyl-1,6-beta-D-glucosamine 1,4'-bisphosphate → CMP + H+ + KDO-lipid IV(A) in the cytosol. 3-deoxy-D-manno-octulosonic acid transferase (EC 2.4.99.12), encoded by SEED_fig_6666666_304719_peg_1243.
- CMP-3-deoxy-D-manno-octulosonate + KDO-lipid IV(A) → CMP + H+ + KDO(2)-lipid IV(A) in the cytosol. 3-deoxy-D-manno-octulosonic acid transferase (EC 2.4.99.13), encoded by SEED_fig_6666666_304719_peg_1243.
- Dodecanoyl-ACP (n-C12:0ACP) + KDO(2)-lipid IV(A) → Acyl carrier protein + KDO(2)-lipid IV(A) with laurate in the cytosol. Endotoxin Synthesis (lauroyl transferase) (EC 2.3.1.241), encoded by SEED_fig_6666666_304719_peg_2468.
- (R)-3-Hydroxytetradecanoyl-[acyl-carrier protein] + UDP-N-acetyl-D-glucosamine ⇌ Acyl carrier protein + UDP-3-O-(3-hydroxytetradecanoyl)-N-acetylglucosamine in the cytosol. UDP-N-acetylglucosamine acyltransferase (EC 2.3.1.129), encoded by SEED_fig_6666666_304719_peg_532 or SEED_fig_6666666_304719_peg_971.
- (R)-3-Hydroxytetradecanoyl-[acyl-carrier protein] + UDP-2-N-acetylglucose-2,3-diamine ⇌ Acyl carrier protein + H+ + UDP-3-N-(3-hydroxytetradecanoyl)-2-N-acetylglucosediamine in the cytosol. UDP-2-N-acetylglucose-2,3-diamine acyltransferase, encoded by SEED_fig_6666666_304719_peg_971.
- H2O + UDP-3-N-(3-hydroxytetradecanoyl)-2-N-acetylglucosediamine → Acetate + UDP-3-N-(3-hydroxytetradecanoyl)-glucose-2,3-diamine in the cytosol. UDP-3-N-2-N-acetylglucosediamine deacetylase, no gene assigned.
- (R)-3-Hydroxytetradecanoyl-[acyl-carrier protein] + UDP-3-N-(3-hydroxytetradecanoyl)-glucose-2,3-diamine → Acyl carrier protein + H+ + UDP-2,3-bis(3-hydroxytetradecanoyl)glucosediamine in the cytosol. UDP-3-N-(3-hydroxymyristoyl)glucosediamine 2-N-acyltransferase, encoded by SEED_fig_6666666_304719_peg_973.
- 2,3-Bis(3-hydroxytetradecanoyl)-beta-D-glucosediamine 1-phosphate + UDP-2,3-bis(3-hydroxytetradecanoyl)glucosediamine → H+ + UDP + Lipid A Disaccharide (glucosediaminyl) in the cytosol. Lipid A disaccaride synthase (glucosediaminyl), encoded by SEED_fig_6666666_304719_peg_40.
- ATP + Lipid A Disaccharide (glucosediaminyl) → ADP + H+ + 2,3,2'3'-Tetrakis(beta-hydroxymyristoyl)-D-glucosaminyl-1,6-beta-D-glucosediaminyl 1,4'-bisphosphate in the cytosol. Tetraacyldisaccharide 4'kinase (glucosediaminyl), encoded by SEED_fig_6666666_304719_peg_271.
- CMP-3-deoxy-D-manno-octulosonate + 2,3,2'3'-Tetrakis(beta-hydroxymyristoyl)-D-glucosaminyl-1,6-beta-D-glucosediaminyl 1,4'-bisphosphate → CMP + H+ + KDO-lipid IV(A) (glucosediaminyl) in the cytosol. 3-deoxy-D-manno-octulosonic acid transferase (glucosediaminyl), encoded by SEED_fig_6666666_304719_peg_1243.
- CMP-3-deoxy-D-manno-octulosonate + KDO-lipid IV(A) (glucosediaminyl) → CMP + H+ + KDO(2)-lipid IV(A) (glucosediaminyl) in the cytosol. 3-deoxy-D-manno-octulosonic acid transferase (glucosediaminyl), encoded by SEED_fig_6666666_304719_peg_1243.
- Dodecanoyl-ACP (n-C12:0ACP) + KDO(2)-lipid IV(A) (glucosediaminyl) → Acyl carrier protein + KDO(2)-lipid IV(A) with laurate (glucosediaminyl) in the cytosol. Endotoxin Synthesis (lauroyl transferase) (glucosediaminyl), no gene assigned.
- Myristoyl-ACP (n-C14:0ACP) + KDO(2)-lipid IV(A) with laurate (glucosediaminyl) → Acyl carrier protein + KDO(2)-lipid (A) (glucosediaminyl) in the cytosol. Endotoxin Synthesis (myristoyl transferase) (glucosediaminyl), no gene assigned.
- ADP-L-glycero-D-manno-heptose + KDO(2)-lipid (A) (glucosediaminyl) → ADP + H+ + Heptosyl-kdo2-lipidA (glucosediaminyl) in the cytosol. Heptosyltransferase I (LPS core synthesis) (glucosediaminyl), no gene assigned.
- ADP-L-glycero-D-manno-heptose + Heptosyl-kdo2-lipidA (glucosediaminyl) → ADP + H+ + Heptosyl-heptosyl-kdo2-lipidA (glucosediaminyl) in the cytosol. Heptosyltransferase II (LPS core synthesis) (glucosediaminyl), no gene assigned.
- UDPglucose + Heptosyl-heptosyl-kdo2-lipidA (glucosediaminyl) → H+ + UDP + Glucosyl-heptosyl-heptosyl-kdo2-lipidA (glucosediamine) in the cytosol. Glucosyltransferase (LPS core synthesis) (glucosediamine) (glucosyl-(1->4Hep1)-heptosyl-(1->3)-heptosyl-(1->5)-kdo2-lipidA), encoded by SEED_fig_6666666_304719_peg_1671.
- ADP-L-glycero-D-manno-heptose + Glucosyl-heptosyl-heptosyl-kdo2-lipidA (glucosediamine) → ADP + H+ + Heptosyl-glucosyl-heptosyl-heptosyl-kdo2-lipidA (glucosediamine) in the cytosol. Heptosyltransferase (LPS core synthesis) (glucosediamine) (heptosyl-(1->3Hep2)-glucosyl-(1->4Hep1)-heptosyl-(1->3)-heptosyl-(1->5)-kdo2-lipidA), no gene assigned.
- ATP [cytosol] + H2O [cytosol] + Heptosyl-glucosyl-heptosyl-heptosyl-kdo2-lipidA (glucosediamine) [cytosol] → ADP [cytosol] + H+ [cytosol] + Phosphate [cytosol] + Heptosyl-glucosyl-heptosyl-heptosyl-kdo2-lipidA (glucosediamine) [periplasm]. Geobacter metallireucens modelified lipid A transport via ABC system (periplasm), encoded by SEED_fig_6666666_304719_peg_2889.
- Undecaprenyl phosphate-4-amino-4-deoxy-L-arabinose + Heptosyl-glucosyl-heptosyl-heptosyl-kdo2-lipidA (glucosediamine) → Undecaprenyl phosphate + 4-Amino-4-deoxy-L-arabinose modified core oligosaccharide lipid A (G. metallireducens, variant 2) in the periplasm. 4-amino-4-deoxy-L-arabinotransferase (LPS lipid A modification, periplasmic face of membrane)), encoded by SEED_fig_6666666_304719_peg_3342.
- ATP [cytosol] + H2O [cytosol] + 4-Amino-4-deoxy-L-arabinose modified core oligosaccharide lipid A (G. metallireducens, variant 2) [periplasm] → ADP [cytosol] + H+ [cytosol] + Phosphate [cytosol] + 4-Amino-4-deoxy-L-arabinose modified core oligosaccharide lipid A (G. metallireducens, variant 2) [extracellular space]. G. metallireducens core lipid A transport via ABC system (periplasm to extracellular), encoded by SEED_fig_6666666_304719_peg_1053 and SEED_fig_6666666_304719_peg_2714.
- Undecaprenyl phosphate [periplasm] → Undecaprenyl phosphate [cytosol]. Undecaprenyl phosphate transport (cytoplasm to periplasm), no gene assigned.
- Undecaprenyl phosphate + UDPgalactose → UMP + Undecaprenyl-diphosphate-galactose in the cytosol. Galactosyltransferase LPS O antigen biosynthesis, no gene assigned.
- DTDP-L-rhamnose + Undecaprenyl-diphosphate-galactose → DTDP + H+ + Undecaprenyl-diphosphate-galactose-rhamnose in the cytosol. Rhamnosyl transferase LPS O antigen biosynthesis, no gene assigned.
- GDP-D-mannose + Undecaprenyl-diphosphate-galactose-rhamnose → GDP + H+ + Undecaprenyl-diphosphate-galactose-rhamnose-mannose in the cytosol. Mannosyl transferase LPS O antigen biosynthesis, no gene assigned.
- Undecaprenyl-diphosphate-galactose-rhamnose-mannose + CDP-abequose → CDP + H+ + Undecaprenyl diphosphate galactose-rhamnose-mannose-abequose in the cytosol. Abequosyl transferase LPS O antigen biosynthesis, no gene assigned.
- H2O + UDP-2,3-bis(3-hydroxytetradecanoyl)glucosediamine → 2 H+ + UMP + 2,3-Bis(3-hydroxytetradecanoyl)-beta-D-glucosediamine 1-phosphate in the cytosol. UDP-N-2,N-3-di-(3-hydroxyacyl)glucosediamine pyrophosphatase, encoded by SEED_fig_6666666_304719_peg_3112.
- H2O + UDP-3-O-(3-hydroxytetradecanoyl)-N-acetylglucosamine → Acetate + UDP-3-O-(3-hydroxytetradecanoyl)-D-glucosamine in the cytosol. UDP-3-O-acetylglucosamine deacetylase (EC 3.5.1.108), encoded by SEED_fig_6666666_304719_peg_972.
- (R)-3-Hydroxytetradecanoyl-[acyl-carrier protein] + UDP-3-O-(3-hydroxytetradecanoyl)-D-glucosamine → Acyl carrier protein + H+ + UDP-2,3-bis(3-hydroxytetradecanoyl)glucosamine in the cytosol. UDP-3-O-(3-hydroxymyristoyl)glucosamine acyltransferase (EC 2.3.1.191), encoded by SEED_fig_6666666_304719_peg_785 or SEED_fig_6666666_304719_peg_969 or SEED_fig_6666666_304719_peg_973.
- 2,3-Bis(3-hydroxytetradecanoyl)-beta-D-glucosaminyl 1-phosphate + UDP-2,3-bis(3-hydroxytetradecanoyl)glucosamine → H+ + Lipid A Disaccharide + UDP in the cytosol. Lipid A disaccaride synthase (EC 2.4.1.182), encoded by SEED_fig_6666666_304719_peg_40.
- ATP + Lipid A Disaccharide → ADP + H+ + 2,3,2'3'-Tetrakis(beta-hydroxymyristoyl)-D-glucosaminyl-1,6-beta-D-glucosamine 1,4'-bisphosphate in the cytosol. Tetraacyldisaccharide 4'kinase (EC 2.7.1.130), encoded by SEED_fig_6666666_304719_peg_271.
- H2O + UDP-2,3-bis(3-hydroxytetradecanoyl)glucosamine → 2 H+ + 2,3-Bis(3-hydroxytetradecanoyl)-beta-D-glucosaminyl 1-phosphate + UMP in the cytosol. UDP-sugar hydrolase (EC 3.6.1.54), encoded by SEED_fig_6666666_304719_peg_3112.
- KDO(2)-lipid IV(A) with laurate + Myristoyl-ACP (n-C14:0ACP) → Acyl carrier protein + KDO(2)-lipid (A) in the cytosol. Endotoxin Synthesis (myristoyl transferase) (EC 2.3.1.243), no gene assigned.
- ADP-L-glycero-D-manno-heptose + KDO(2)-lipid (A) → ADP + H+ + Heptosyl-kdo2-lipidA in the cytosol. Heptosyltransferase I (LPS core synthesis) (EC 2.4), no gene assigned.
- ADP-L-glycero-D-manno-heptose + Heptosyl-kdo2-lipidA → ADP + H+ + Heptosyl-heptosyl-kdo2-lipidA in the cytosol. Heptosyltransferase II (LPS core synthesis) (EC 2), no gene assigned.
- Heptosyl-heptosyl-kdo2-lipidA + UDPglucose → H+ + UDP + Glucosyl-heptosyl-heptosyl-kdo2-lipidA in the cytosol. Glucosyltransferase (LPS core synthesis) (glucosyl-(1->4Hep1)-heptosyl-(1->3)-heptosyl-(1->5)-kdo2-lipidA), encoded by SEED_fig_6666666_304719_peg_1671.
- ADP-L-glycero-D-manno-heptose + Glucosyl-heptosyl-heptosyl-kdo2-lipidA → ADP + H+ + Heptosyl-glucosyl-heptosyl-heptosyl-kdo2-lipidA in the cytosol. Heptosyltransferase (LPS core synthesis) (heptosyl-(1->3Hep2)-glucosyl-(1->4Hep1)-heptosyl-(1->3)-heptosyl-(1->5)-kdo2-lipidA), no gene assigned.
- ATP [cytosol] + H2O [cytosol] + Heptosyl-glucosyl-heptosyl-heptosyl-kdo2-lipidA [cytosol] → ADP [cytosol] + H+ [cytosol] + Phosphate [cytosol] + Heptosyl-glucosyl-heptosyl-heptosyl-kdo2-lipidA [periplasm]. Geobacter metallireucens modelified lipid A transport via ABC system (periplasm), encoded by SEED_fig_6666666_304719_peg_2889.
- Undecaprenyl phosphate-4-amino-4-deoxy-L-arabinose + Heptosyl-glucosyl-heptosyl-heptosyl-kdo2-lipidA → Undecaprenyl phosphate + 4-Amino-4-deoxy-L-arabinose modified core oligosaccharide lipid A (G. metallireducens, variant 1) in the periplasm. 4-amino-4-deoxy-L-arabinotransferase (LPS lipid A modification, periplasmic face of membrane)), encoded by SEED_fig_6666666_304719_peg_3342.
- ATP [cytosol] + H2O [cytosol] + 4-Amino-4-deoxy-L-arabinose modified core oligosaccharide lipid A (G. metallireducens, variant 1) [periplasm] → ADP [cytosol] + H+ [cytosol] + Phosphate [cytosol] + 4-Amino-4-deoxy-L-arabinose modified core oligosaccharide lipid A (G. metallireducens, variant 1) [extracellular space]. G. metallireducens core lipid A transport via ABC system (periplasm to extracellular), encoded by SEED_fig_6666666_304719_peg_1053 and SEED_fig_6666666_304719_peg_2714.
- ATP [cytosol] + H2O [cytosol] + KDO(2)-lipid (A) [cytosol] → ADP [cytosol] + H+ [cytosol] + Phosphate [cytosol] + KDO(2)-lipid (A) [periplasm]. Lipid A transport via ABC system (periplasm), encoded by SEED_fig_6666666_304719_peg_2889 or SEED_fig_6666666_304719_peg_735.
- ATP [cytosol] + H2O [cytosol] + KDO(2)-lipid (A) [periplasm] → ADP [cytosol] + H+ [cytosol] + Phosphate [cytosol] + KDO(2)-lipid (A) [extracellular space]. Lipid A transport via ABC system (periplasm to extracellular), encoded by SEED_fig_6666666_304719_peg_2714 or (SEED_fig_6666666_304719_peg_1053 and SEED_fig_6666666_304719_peg_2714).
- KDO(2)-lipid (A) + Phosphatidylethanolamine (dihexadec-9enoyl, n-C16:1) → 1,2-Diacyl-sn-glycerol (dihexadec-9-enoyl, n-C16:1) + Phosphoethanolamine KDO(2)-lipid (A) in the periplasm. Phosphoethanolamine transferase (c-C16:1), no gene assigned.
- ATP [cytosol] + H2O [cytosol] + Phosphoethanolamine KDO(2)-lipid (A) [periplasm] → ADP [cytosol] + H+ [cytosol] + Phosphate [cytosol] + Phosphoethanolamine KDO(2)-lipid (A) [extracellular space]. Phosphoethanolamine lipid A transport via ABC system (periplasm to extracellular), encoded by SEED_fig_6666666_304719_peg_2714.
- Cis-hexadec-9-enoyl-[acyl-carrier protein] (n-C16:1) + KDO(2)-lipid IV(A) → Acyl carrier protein + KDO(2)-lipid IV(A) with palmitoleoyl in the cytosol. Endotoxin Synthesis (palmitoleoyl ACP), no gene assigned.
- KDO(2)-lipid IV(A) with palmitoleoyl + Myristoyl-ACP (n-C14:0ACP) → Acyl carrier protein + Cold adapted KDO(2)-lipid (A) in the cytosol. Endotoxin Synthesis (myristoyl transferase), no gene assigned.
- ATP [cytosol] + H2O [cytosol] + Cold adapted KDO(2)-lipid (A) [cytosol] → ADP [cytosol] + H+ [cytosol] + Phosphate [cytosol] + Cold adapted KDO(2)-lipid (A) [periplasm]. Lipid (cold) A transport via ABC system (periplasm), encoded by SEED_fig_6666666_304719_peg_2889 or SEED_fig_6666666_304719_peg_735.
- ATP [cytosol] + H2O [cytosol] + Cold adapted KDO(2)-lipid (A) [periplasm] → ADP [cytosol] + H+ [cytosol] + Phosphate [cytosol] + Cold adapted KDO(2)-lipid (A) [extracellular space]. Cold lipid A transport via ABC system (periplasm to extracellular), encoded by SEED_fig_6666666_304719_peg_2714.
- Sedoheptulose 7-phosphate → D-Glycero-D-manno-heptose 7-phosphate in the cytosol. Sedoheptulose 7-phosphate isomerase (EC 5.3.1.28), no gene assigned.
- ATP + D-Glycero-D-manno-heptose 7-phosphate → ADP + D-Glycero-D-manno-heptose 1,7-bisphosphate + H+ in the cytosol. D-glycero-D-manno-heptose 7-phosphate kinase, encoded by SEED_fig_6666666_304719_peg_134 or SEED_fig_6666666_304719_peg_1441 or SEED_fig_6666666_304719_peg_1969.
- D-Glycero-D-manno-heptose 1,7-bisphosphate + H2O → D-Glycero-D-manno-heptose 1-phosphate + Phosphate in the cytosol. D-glycero-D-manno-heptose 1,7-bisphosphate phosphatase, no gene assigned.
- ATP + D-Glycero-D-manno-heptose 1-phosphate + H+ → ADP-D-glycero-D-manno-heptose + Diphosphate in the cytosol. D-glycero-D-manno-hepose 1-phosphate adenyltransferase (EC 2.7.7.70), encoded by SEED_fig_6666666_304719_peg_134 or SEED_fig_6666666_304719_peg_1441 or SEED_fig_6666666_304719_peg_1969.
- ADP-D-glycero-D-manno-heptose → ADP-L-glycero-D-manno-heptose in the cytosol. ADP-D-glycero-D-manno-heptose epimerase (EC 5.1.3.20), no gene assigned.
- Nicotinamide adenine dinucleotide + UDP-N-acetyl-D-glucosamine ⇌ H+ + Nicotinamide adenine dinucleotide - reduced + UDP-2-acetamido-2-deoxy-alpha-D-ribo-hexopyranos-3-ulose in the cytosol. UDP-N-acetylglucosamine 3-dehydrogenase, NAD-dependent, encoded by SEED_fig_6666666_304719_peg_2602.
- L-Glutamate + UDP-2-acetamido-2-deoxy-alpha-D-ribo-hexopyranos-3-ulose ⇌ 2-Oxoglutarate + UDP-2-N-acetylglucose-2,3-diamine in the cytosol. UDP-2-acetamido-2-deoxy-alpha-D-ribo-hexopyranos-3-ulose 3-aminotransferase, encoded by SEED_fig_6666666_304719_peg_2856.
- L-Glutamate + UDP-4-keto-pyranose ⇌ 2-Oxoglutarate + Uridine 5''-diphospho-{beta}-4-deoxy-4-amino-L-arabinose in the cytosol. UDP-4''-ketopentose:UDP-4-amino-4-deoxy-L-arabinose aminotransferase (EC 2.6.1.87), no gene assigned.
- Nicotinamide adenine dinucleotide + UDP-D-glucuronate → CO2 + Nicotinamide adenine dinucleotide - reduced + UDP-4-keto-pyranose in the cytosol. UDP-glucuronate C-4'' decarboxylase (EC 1.1.1.305), no gene assigned.
- Undecaprenyl phosphate-4-amino-4-deoxy-L-arabinose [cytosol] → Undecaprenyl phosphate-4-amino-4-deoxy-L-arabinose [periplasm]. Transport (cytoplasm to periplasm), no gene assigned.